One subsystem of 1828555.0 (lanl/friendlyNets), a genome-scale metabolic model of Butyricicoccus sp. N15.MGS-46: 11 reactions and 15 genes.
The model file names no subsystems; reactions are grouped by the subsystem or pathway that their identifiers have in BiGG, VMH, KEGG or MetaCyc, so a group may be only a fragment of its pathway.

1. D-Glyceraldehyde-3-phosphate:NAD+ oxidoreductase(phosphorylating), EC 1.2.1.12, 1.2.1.59
   Glyceraldehyde3-phosphate + NAD + Phosphate ⇌ 1,3-Bisphospho-D-glycerate + NADH + H+  (cytosol)
   Genes: WP_118480641.1

2. ATP:3-phospho-D-glycerate 1-phosphotransferase, EC 2.7.2.3
   3-Phosphoglycerate + ATP ⇌ ADP + 1,3-Bisphospho-D-glycerate  (cytosol)
   Genes: WP_118360006.1

3. beta-D-Glucose 6-phosphate ketol-isomerase, EC 5.3.1.9
   beta-D-Glucose 6-phosphate ⇌ D-fructose-6-phosphate  (cytosol)
   Genes: WP_118478532.1

4. (S)-Lactate:NAD+ oxidoreductase, EC 1.1.1.27
   NAD + L-Lactate ⇌ NADH + Pyruvate + H+  (cytosol)
   Genes: WP_270477831.1 or WP_118480583.1

5. ATP:pyruvate 2-O-phosphotransferase, EC 2.7.1.40
   ATP + Pyruvate → ADP + Phosphoenolpyruvate + H+  (cytosol)
   Genes: WP_110436058.1

6. 2-phospho-D-glycerate hydro-lyase (phosphoenolpyruvate-forming), EC 4.2.1.11
   2-Phospho-D-glycerate ⇌ H2O + Phosphoenolpyruvate  (cytosol)
   Genes: WP_117489732.1

7. pyruvate:thiamin diphosphate acetaldehydetransferase (decarboxylating), EC 1.2.4.1, 2.2.1.6, 4.1.1.1
   Pyruvate + TPP + H+ → 2-Hydroxyethyl-ThPP + CO2  (cytosol)
   Genes: WP_117487865.1 and WP_270478399.1

8. D-glyceraldehyde-3-phosphate aldose-ketose-isomerase, EC 5.3.1.1
   Glyceraldehyde3-phosphate ⇌ Glycerone-phosphate  (cytosol)
   Genes: WP_110435367.1

9. 2-Phospho-D-glycerate 2,3-phosphomutase, EC 5.4.2.1, 5.4.2.11, 5.4.2.12
   2-Phospho-D-glycerate ⇌ 3-Phosphoglycerate  (cytosol)
   Genes: WP_270477225.1

10. Ethanol:NAD+ oxidoreductase, EC 1.1.1.1, 1.1.1.71
   Ethanol + NAD ⇌ NADH + H+ + Acetaldehyde  (cytosol)
   Genes: WP_270476996.1 or WP_270478461.1 or WP_227600691.1

11. alpha-D-Glucose 1-phosphate 1,6-phosphomutase, EC 5.4.2.2, 5.4.2.5
   Glucose-1-phosphate ⇌ D-glucose-6-phosphate  (cytosol)
   Genes: WP_270478448.1

Subsystem: Glycolysis / Gluconeogenesis